2702.97 (emmamglass/bacterialvaginosis_interactions): Phenylalanine metabolism
Organism: Gardnerella vaginalis
6 reactions and 10 genes.
The model file names no subsystems; reactions are grouped by the subsystem or pathway that their identifiers have in BiGG, VMH, KEGG or MetaCyc, so a group may be only a fragment of its pathway.
The model names genes by KEGG entries, such as lagg:B0E33_10030. These are probably homologs, not this organism's own genes.

- 2-Phenylacetamide + H2O + H+ <=> PACT + NH3 in the cytosol. 2-phenylacetamide amidohydrolase (EC 3.5.1.4), encoded by lagg:B0E33_10030 or vei:Veis_0353.
- ATP + CoA + PACT => Phenylacetyl-CoA + PPi + AMP + 2 H+ in the cytosol. Phenylacetate-Coa Ligase (EC 6.2.1.30), encoded by dov:DSCO28_35770 or dwd:DSCW_47150 or dalk:DSCA_28400.
- L-Glutamate + Phenylpyruvate <=> 2-Oxoglutarate + L-Phenylalanine in the cytosol. Phenylalanine Transaminase (EC 2.6.1.1, 2.6.1.5, 2.6.1.57), encoded by gvg:HMPREF0421_20325 or gvg:HMPREF0421_21299.
- Hippurate + H2O <=> Glycine + Benzoate in the cytosol. N-Benzoylglycine amidohydrolase (EC 3.5.1.32), encoded by spe:Spro_3206.
- Acetaldehyde + NAD + CoA <=> NADH + Acetyl-CoA + H+ in the cytosol. Acetaldehyde Dehydrogenase (Acetylating) (EC 1.2.1.10), encoded by gvg:HMPREF0421_21285.
- Phenylpyruvate <=> enol-Phenylpyruvate in the cytosol. Phenylpyruvate keto-enol-isomerase (EC 5.3.2.1), encoded by nop:Nos7524_1812.

Genes: lagg:B0E33_10030, vei:Veis_0353, gvg:HMPREF0421_20325, gvg:HMPREF0421_21299, spe:Spro_3206, gvg:HMPREF0421_21285, dov:DSCO28_35770, dwd:DSCW_47150, dalk:DSCA_28400, nop:Nos7524_1812